Glycerophospholipid metabolism in Saccharomyces cerevisiae S288C (part 1 of 3)
Subsystem of Model Exported from COBRA Toolbox (hongzhonglu/yeast_GEM_multi_omics_analysis), a genome-scale metabolic model of Saccharomyces cerevisiae S288C. It holds 365 reactions and 26 genes.

- choline phosphate + CTP + H+ -> CDP-choline + diphosphate in the cytoplasm. choline phosphate cytididyltransferase, encoded by PCT1.
- ATP + ethanolamine -> ADP + H+ + O-phosphoethanolamine in the cytoplasm. ethanolamine kinase, encoded by EKI1 or CKI1.
- FAD + glycerol 3-phosphate + H+ -> dihydroxyacetone phosphate + FADH2 in the cytoplasm. glycerol-3-phosphate dehydrogenase (fad), encoded by GUT2. model.S(606,384) curated (PR #222)
- dihydroxyacetone phosphate + H+ + NADH -> glycerol 3-phosphate + NAD in the cytoplasm. glycerol-3-phosphate dehydrogenase (NAD), encoded by GPD1 or GPD2.
- H2O + sn-glycero-3-phosphocholine -> choline + glycerol 3-phosphate + H+ in the cytoplasm. glycerophosphodiester phosphodiesterase (glycerophosphocholine), encoded by GDE1.
- H+ + phosphatidate (1-16:0, 2-16:1) + CTP <-> diphosphate + CDP-diacylglycerol (1-16:0, 2-16:1) in the cytoplasm. CDP-diacylglycerol synthase (1-16:0, 2-16:1), ER membrane, encoded by CDS1.
- CDP-diacylglycerol (1-16:0, 2-16:1) + L-serine -> 2 H+ + CMP + phosphatidyl-L-serine (1-16:0, 2-16:1) in the cytoplasm. PS synthase (1-16:0, 2-16:1), ER membrane, encoded by CHO1. model.S(1281,1138) curated (PR #222)
- H+ + phosphatidate (1-16:1, 2-16:1) + CTP <-> diphosphate + CDP-diacylglycerol (1-16:1, 2-16:1) in the cytoplasm. CDP-diacylglycerol synthase (1-16:1, 2-16:1), ER membrane, encoded by CDS1.
- CDP-diacylglycerol (1-16:1, 2-16:1) + L-serine -> 2 H+ + CMP + phosphatidyl-L-serine (1-16:1, 2-16:1) in the cytoplasm. PS synthase (1-16:1, 2-16:1), ER membrane, encoded by CHO1. model.S(1281,1139) curated (PR #222)
- H+ + phosphatidate (1-18:0, 2-16:1) + CTP <-> diphosphate + CDP-diacylglycerol (1-18:0, 2-16:1) in the cytoplasm. CDP-diacylglycerol synthase (1-18:0, 2-16:1), ER membrane, encoded by CDS1.
- CDP-diacylglycerol (1-18:0, 2-16:1) + L-serine -> 2 H+ + CMP + phosphatidyl-L-serine (1-18:0, 2-16:1) in the cytoplasm. PS synthase (1-18:0, 2-16:1), ER membrane, encoded by CHO1. model.S(1281,1140) curated (PR #222)
- H+ + phosphatidate (1-18:1, 2-16:1) + CTP <-> diphosphate + CDP-diacylglycerol (1-18:1, 2-16:1) in the cytoplasm. CDP-diacylglycerol synthase (1-18:1, 2-16:1), ER membrane, encoded by CDS1.
- CDP-diacylglycerol (1-18:1, 2-16:1) + L-serine -> 2 H+ + CMP + phosphatidyl-L-serine (1-18:1, 2-16:1) in the cytoplasm. PS synthase (1-18:1, 2-16:1), ER membrane, encoded by CHO1. model.S(1281,1141) curated (PR #222)
- H+ + phosphatidate (1-16:0, 2-18:1) + CTP <-> diphosphate + CDP-diacylglycerol (1-16:0, 2-18:1) in the cytoplasm. CDP-diacylglycerol synthase (1-16:0, 2-18:1), ER membrane, encoded by CDS1.
- CDP-diacylglycerol (1-16:0, 2-18:1) + L-serine -> 2 H+ + CMP + phosphatidyl-L-serine (1-16:0, 2-18:1) in the cytoplasm. PS synthase (1-16:0, 2-18:1), ER membrane, encoded by CHO1. model.S(1281,1142) curated (PR #222)
- H+ + phosphatidate (1-16:1, 2-18:1) + CTP <-> diphosphate + CDP-diacylglycerol (1-16:1, 2-18:1) in the cytoplasm. CDP-diacylglycerol synthase (1-16:1, 2-18:1), ER membrane, encoded by CDS1.
- CDP-diacylglycerol (1-16:1, 2-18:1) + L-serine -> 2 H+ + CMP + phosphatidyl-L-serine (1-16:1, 2-18:1) in the cytoplasm. PS synthase (1-16:1, 2-18:1), ER membrane, encoded by CHO1. model.S(1281,1143) curated (PR #222)
- H+ + phosphatidate (1-18:0, 2-18:1) + CTP <-> diphosphate + CDP-diacylglycerol (1-18:0, 2-18:1) in the cytoplasm. CDP-diacylglycerol synthase (1-18:0, 2-18:1), ER membrane, encoded by CDS1.
- CDP-diacylglycerol (1-18:0, 2-18:1) + L-serine -> 2 H+ + CMP + phosphatidyl-L-serine (1-18:0, 2-18:1) in the cytoplasm. PS synthase (1-18:0, 2-18:1), ER membrane, encoded by CHO1. model.S(1281,1144) curated (PR #222)
- H+ + phosphatidate (1-18:1, 2-18:1) + CTP <-> diphosphate + CDP-diacylglycerol (1-18:1, 2-18:1) in the cytoplasm. CDP-diacylglycerol synthase (1-18:1, 2-18:1), ER membrane, encoded by CDS1.
- CDP-diacylglycerol (1-18:1, 2-18:1) + L-serine -> 2 H+ + CMP + phosphatidyl-L-serine (1-18:1, 2-18:1) in the cytoplasm. PS synthase (1-18:1, 2-18:1), ER membrane, encoded by CHO1. model.S(1281,1145) curated (PR #222)
- phosphatidate (1-16:0, 2-16:1) + CTP + H+ <-> diphosphate + CDP-diacylglycerol (1-16:0, 2-16:1) in the cytoplasm. CDP-diacylglycerol synthase (1-16:0, 2-16:1), mitochondrial membrane, encoded by CDS1.
- CDP-diacylglycerol (1-16:0, 2-16:1) + phosphatidylglycerol (1-16:0, 2-16:1) -> 2 H+ + CMP + cardiolipin (1-16:0, 2-16:1, 3-16:0, 4-16:1) in the cytoplasm. CL synthase (1-16:0, 2-16:1, 3-16:0, 4-16:1), mitochondrial membrane, encoded by CRD1. model.S(1588,1240) curated (PR #222)
- H2O + cardiolipin (1-16:0, 2-16:1, 3-16:0, 4-16:1) -> H+ + monolysocardiolipin (2-16:1, 3-16:0, 4-16:1) + palmitate in the cytoplasm. CL (1-16:0, 2-16:1, 3-16:0, 4-16:1) phospholipase (1-position), mitochondrial membrane, encoded by CLD1.
- monolysocardiolipin (2-16:1, 3-16:0, 4-16:1) + phosphatidylcholine (1-16:0, 2-16:1) <-> cardiolipin (1-16:1, 2-16:1, 3-16:0, 4-16:1) + 1-acylglycerophosphocholine (16:0) in the cytoplasm. MLCL (2-16:1, 3-16:0, 4-16:1):PC (1-16:0, 2-16:1) acyltransferase, mitochondrial membrane, encoded by TAZ1.
- H2O + cardiolipin (1-16:1, 2-16:1, 3-16:0, 4-16:1) -> H+ + palmitate + monolysocardiolipin (1-16:1, 2-16:1, 4-16:1) in the cytoplasm. CL (1-16:1, 2-16:1, 3-16:0, 4-16:1) phospholipase (3-position), mitochondrial membrane, encoded by CLD1.
- monolysocardiolipin (1-16:1, 2-16:1, 4-16:1) + phosphatidylcholine (1-16:0, 2-16:1) <-> cardiolipin (1-16:1, 2-16:1, 3-16:1, 4-16:1) + 1-acylglycerophosphocholine (16:0) in the cytoplasm. MLCL (1-16:1, 2-16:1, 4-16:1):PC (1-16:0, 2-16:1) acyltransferase, mitochondrial membrane, encoded by TAZ1.
- monolysocardiolipin (2-16:1, 3-16:1, 4-16:1) + phosphatidylcholine (1-16:0, 2-16:1) <-> cardiolipin (1-16:1, 2-16:1, 3-16:1, 4-16:1) + 1-acylglycerophosphocholine (16:0) in the cytoplasm. MLCL (2-16:1, 3-16:1, 4-16:1):PC (1-16:0, 2-16:1) acyltransferase, mitochondrial membrane, encoded by TAZ1.
- monolysocardiolipin (2-16:1, 3-16:1, 4-16:1) + phosphatidylcholine (1-16:1, 2-16:1) <-> cardiolipin (1-16:1, 2-16:1, 3-16:1, 4-16:1) + 1-acylglycerophosphocholine (16:1) in the cytoplasm. MLCL (2-16:1, 3-16:1, 4-16:1):PC (1-16:1, 2-16:1) acyltransferase, mitochondrial membrane, encoded by TAZ1.
- monolysocardiolipin (2-16:1, 3-16:1, 4-16:1) + phosphatidylcholine (1-18:0, 2-16:1) <-> cardiolipin (1-16:1, 2-16:1, 3-16:1, 4-16:1) + 1-acylglycerophosphocholine (18:0) in the cytoplasm. MLCL (2-16:1, 3-16:1, 4-16:1):PC (1-18:0, 2-16:1) acyltransferase, mitochondrial membrane, encoded by TAZ1.
- monolysocardiolipin (2-16:1, 3-16:1, 4-16:1) + phosphatidylcholine (1-18:1, 2-16:1) <-> cardiolipin (1-16:1, 2-16:1, 3-16:1, 4-16:1) + 1-acylglycerophosphocholine (18:1) in the cytoplasm. MLCL (2-16:1, 3-16:1, 4-16:1):PC (1-18:1, 2-16:1) acyltransferase, mitochondrial membrane, encoded by TAZ1.
- monolysocardiolipin (1-16:1, 2-16:1, 4-16:1) + phosphatidylcholine (1-16:1, 2-16:1) <-> cardiolipin (1-16:1, 2-16:1, 3-16:1, 4-16:1) + 1-acylglycerophosphocholine (16:1) in the cytoplasm. MLCL (1-16:1, 2-16:1, 4-16:1):PC (1-16:1, 2-16:1) acyltransferase, mitochondrial membrane, encoded by TAZ1.
- monolysocardiolipin (1-16:1, 2-16:1, 4-16:1) + phosphatidylcholine (1-18:0, 2-16:1) <-> cardiolipin (1-16:1, 2-16:1, 3-16:1, 4-16:1) + 1-acylglycerophosphocholine (18:0) in the cytoplasm. MLCL (1-16:1, 2-16:1, 4-16:1):PC (1-18:0, 2-16:1) acyltransferase, mitochondrial membrane, encoded by TAZ1.
- monolysocardiolipin (1-16:1, 2-16:1, 4-16:1) + phosphatidylcholine (1-18:1, 2-16:1) <-> cardiolipin (1-16:1, 2-16:1, 3-16:1, 4-16:1) + 1-acylglycerophosphocholine (18:1) in the cytoplasm. MLCL (1-16:1, 2-16:1, 4-16:1):PC (1-18:1, 2-16:1) acyltransferase, mitochondrial membrane, encoded by TAZ1.
- monolysocardiolipin (2-16:1, 3-16:0, 4-16:1) + phosphatidylcholine (1-18:1, 2-16:1) <-> cardiolipin (1-16:1, 2-16:1, 3-16:0, 4-16:1) + 1-acylglycerophosphocholine (18:1) in the cytoplasm. MLCL (2-16:1, 3-16:0, 4-16:1):PC (1-18:1, 2-16:1) acyltransferase, mitochondrial membrane, encoded by TAZ1.
- monolysocardiolipin (2-16:1, 3-16:0, 4-16:1) + phosphatidylcholine (1-16:1, 2-16:1) <-> cardiolipin (1-16:1, 2-16:1, 3-16:0, 4-16:1) + 1-acylglycerophosphocholine (16:1) in the cytoplasm. MLCL (2-16:1, 3-16:0, 4-16:1):PC (1-16:1, 2-16:1) acyltransferase, mitochondrial membrane, encoded by TAZ1.
- monolysocardiolipin (2-16:1, 3-16:0, 4-16:1) + phosphatidylcholine (1-18:0, 2-16:1) <-> cardiolipin (1-16:1, 2-16:1, 3-16:0, 4-16:1) + 1-acylglycerophosphocholine (18:0) in the cytoplasm. MLCL (2-16:1, 3-16:0, 4-16:1):PC (1-18:0, 2-16:1) acyltransferase, mitochondrial membrane, encoded by TAZ1.
- monolysocardiolipin (2-16:1, 3-16:0, 4-16:1) + phosphatidylcholine (1-18:0, 2-18:1) <-> cardiolipin (1-18:1, 2-16:1, 3-16:0, 4-16:1) + 1-acylglycerophosphocholine (18:0) in the cytoplasm. MLCL (2-16:1, 3-16:0, 4-16:1):PC (1-18:0, 2-18:1) acyltransferase, mitochondrial membrane, encoded by TAZ1.
- H2O + cardiolipin (1-18:1, 2-16:1, 3-16:0, 4-16:1) -> H+ + palmitate + monolysocardiolipin (1-18:1, 2-16:1, 4-16:1) in the cytoplasm. CL (1-18:1, 2-16:1, 3-16:0, 4-16:1) phospholipase (3-position), mitochondrial membrane, encoded by CLD1.
- monolysocardiolipin (1-18:1, 2-16:1, 4-16:1) + phosphatidylcholine (1-16:0, 2-16:1) <-> cardiolipin (1-18:1, 2-16:1, 3-16:1, 4-16:1) + 1-acylglycerophosphocholine (16:0) in the cytoplasm. MLCL (1-18:1, 2-16:1, 4-16:1):PC (1-16:0, 2-16:1) acyltransferase, mitochondrial membrane, encoded by TAZ1.
- monolysocardiolipin (2-16:1, 3-16:1, 4-16:1) + phosphatidylcholine (1-16:0, 2-18:1) <-> cardiolipin (1-18:1, 2-16:1, 3-16:1, 4-16:1) + 1-acylglycerophosphocholine (16:0) in the cytoplasm. MLCL (2-16:1, 3-16:1, 4-16:1):PC (1-16:0, 2-18:1) acyltransferase, mitochondrial membrane, encoded by TAZ1.
- monolysocardiolipin (2-16:1, 3-16:1, 4-16:1) + phosphatidylcholine (1-16:1, 2-18:1) <-> cardiolipin (1-18:1, 2-16:1, 3-16:1, 4-16:1) + 1-acylglycerophosphocholine (16:1) in the cytoplasm. MLCL (2-16:1, 3-16:1, 4-16:1):PC (1-16:1, 2-18:1) acyltransferase, mitochondrial membrane, encoded by TAZ1.
- monolysocardiolipin (2-16:1, 3-16:1, 4-16:1) + phosphatidylcholine (1-18:0, 2-18:1) <-> cardiolipin (1-18:1, 2-16:1, 3-16:1, 4-16:1) + 1-acylglycerophosphocholine (18:0) in the cytoplasm. MLCL (2-16:1, 3-16:1, 4-16:1):PC (1-18:0, 2-18:1) acyltransferase, mitochondrial membrane, encoded by TAZ1.
- monolysocardiolipin (2-16:1, 3-16:1, 4-16:1) + phosphatidylcholine (1-18:1, 2-18:1) <-> cardiolipin (1-18:1, 2-16:1, 3-16:1, 4-16:1) + 1-acylglycerophosphocholine (18:1) in the cytoplasm. MLCL (2-16:1, 3-16:1, 4-16:1):PC (1-18:1, 2-18:1) acyltransferase, mitochondrial membrane, encoded by TAZ1.
- monolysocardiolipin (1-18:1, 2-16:1, 4-16:1) + phosphatidylcholine (1-16:1, 2-16:1) <-> cardiolipin (1-18:1, 2-16:1, 3-16:1, 4-16:1) + 1-acylglycerophosphocholine (16:1) in the cytoplasm. MLCL (1-18:1, 2-16:1, 4-16:1):PC (1-16:1, 2-16:1) acyltransferase, mitochondrial membrane, encoded by TAZ1.
- monolysocardiolipin (1-18:1, 2-16:1, 4-16:1) + phosphatidylcholine (1-18:0, 2-16:1) <-> cardiolipin (1-18:1, 2-16:1, 3-16:1, 4-16:1) + 1-acylglycerophosphocholine (18:0) in the cytoplasm. MLCL (1-18:1, 2-16:1, 4-16:1):PC (1-18:0, 2-16:1) acyltransferase, mitochondrial membrane, encoded by TAZ1.
- monolysocardiolipin (1-18:1, 2-16:1, 4-16:1) + phosphatidylcholine (1-18:1, 2-16:1) <-> cardiolipin (1-18:1, 2-16:1, 3-16:1, 4-16:1) + 1-acylglycerophosphocholine (18:1) in the cytoplasm. MLCL (1-18:1, 2-16:1, 4-16:1):PC (1-18:1, 2-16:1) acyltransferase, mitochondrial membrane, encoded by TAZ1.
- monolysocardiolipin (2-16:1, 3-16:0, 4-16:1) + phosphatidylcholine (1-18:1, 2-18:1) <-> cardiolipin (1-18:1, 2-16:1, 3-16:0, 4-16:1) + 1-acylglycerophosphocholine (18:1) in the cytoplasm. MLCL (2-16:1, 3-16:0, 4-16:1):PC (1-18:1, 2-18:1) acyltransferase, mitochondrial membrane, encoded by TAZ1.
- monolysocardiolipin (2-16:1, 3-16:0, 4-16:1) + phosphatidylcholine (1-16:0, 2-18:1) <-> cardiolipin (1-18:1, 2-16:1, 3-16:0, 4-16:1) + 1-acylglycerophosphocholine (16:0) in the cytoplasm. MLCL (2-16:1, 3-16:0, 4-16:1):PC (1-16:0, 2-18:1) acyltransferase, mitochondrial membrane, encoded by TAZ1.
- monolysocardiolipin (2-16:1, 3-16:0, 4-16:1) + phosphatidylcholine (1-16:1, 2-18:1) <-> cardiolipin (1-18:1, 2-16:1, 3-16:0, 4-16:1) + 1-acylglycerophosphocholine (16:1) in the cytoplasm. MLCL (2-16:1, 3-16:0, 4-16:1):PC (1-16:1, 2-18:1) acyltransferase, mitochondrial membrane, encoded by TAZ1.
- monolysocardiolipin (2-16:1, 3-18:0, 4-16:1) + phosphatidylcholine (1-16:1, 2-16:1) <-> cardiolipin (1-16:1, 2-16:1, 3-18:0, 4-16:1) + 1-acylglycerophosphocholine (16:1) in the cytoplasm. MLCL (2-16:1, 3-18:0, 4-16:1):PC (1-16:1, 2-16:1) acyltransferase, mitochondrial membrane, encoded by TAZ1.
- H2O + cardiolipin (1-16:1, 2-16:1, 3-18:0, 4-16:1) -> H+ + stearate + monolysocardiolipin (1-16:1, 2-16:1, 4-16:1) in the cytoplasm. CL (1-16:1, 2-16:1, 3-18:0, 4-16:1) phospholipase (3-position), mitochondrial membrane, encoded by CLD1.
- monolysocardiolipin (1-16:1, 2-16:1, 4-16:1) + phosphatidylcholine (1-16:0, 2-18:1) <-> cardiolipin (1-16:1, 2-16:1, 3-18:1, 4-16:1) + 1-acylglycerophosphocholine (16:0) in the cytoplasm. MLCL (1-16:1, 2-16:1, 4-16:1):PC (1-16:0, 2-18:1) acyltransferase, mitochondrial membrane, encoded by TAZ1.
- monolysocardiolipin (2-16:1, 3-18:1, 4-16:1) + phosphatidylcholine (1-16:0, 2-16:1) <-> cardiolipin (1-16:1, 2-16:1, 3-18:1, 4-16:1) + 1-acylglycerophosphocholine (16:0) in the cytoplasm. MLCL (2-16:1, 3-18:1, 4-16:1):PC (1-16:0, 2-16:1) acyltransferase, mitochondrial membrane, encoded by TAZ1.
- monolysocardiolipin (2-16:1, 3-18:1, 4-16:1) + phosphatidylcholine (1-16:1, 2-16:1) <-> cardiolipin (1-16:1, 2-16:1, 3-18:1, 4-16:1) + 1-acylglycerophosphocholine (16:1) in the cytoplasm. MLCL (2-16:1, 3-18:1, 4-16:1):PC (1-16:1, 2-16:1) acyltransferase, mitochondrial membrane, encoded by TAZ1.
- monolysocardiolipin (2-16:1, 3-18:1, 4-16:1) + phosphatidylcholine (1-18:0, 2-16:1) <-> cardiolipin (1-16:1, 2-16:1, 3-18:1, 4-16:1) + 1-acylglycerophosphocholine (18:0) in the cytoplasm. MLCL (2-16:1, 3-18:1, 4-16:1):PC (1-18:0, 2-16:1) acyltransferase, mitochondrial membrane, encoded by TAZ1.
- monolysocardiolipin (2-16:1, 3-18:1, 4-16:1) + phosphatidylcholine (1-18:1, 2-16:1) <-> cardiolipin (1-16:1, 2-16:1, 3-18:1, 4-16:1) + 1-acylglycerophosphocholine (18:1) in the cytoplasm. MLCL (2-16:1, 3-18:1, 4-16:1):PC (1-18:1, 2-16:1) acyltransferase, mitochondrial membrane, encoded by TAZ1.
- monolysocardiolipin (1-16:1, 2-16:1, 4-16:1) + phosphatidylcholine (1-16:1, 2-18:1) <-> cardiolipin (1-16:1, 2-16:1, 3-18:1, 4-16:1) + 1-acylglycerophosphocholine (16:1) in the cytoplasm. MLCL (1-16:1, 2-16:1, 4-16:1):PC (1-16:1, 2-18:1) acyltransferase, mitochondrial membrane, encoded by TAZ1.
- monolysocardiolipin (1-16:1, 2-16:1, 4-16:1) + phosphatidylcholine (1-18:0, 2-18:1) <-> cardiolipin (1-16:1, 2-16:1, 3-18:1, 4-16:1) + 1-acylglycerophosphocholine (18:0) in the cytoplasm. MLCL (1-16:1, 2-16:1, 4-16:1):PC (1-18:0, 2-18:1) acyltransferase, mitochondrial membrane, encoded by TAZ1.
- monolysocardiolipin (1-16:1, 2-16:1, 4-16:1) + phosphatidylcholine (1-18:1, 2-18:1) <-> cardiolipin (1-16:1, 2-16:1, 3-18:1, 4-16:1) + 1-acylglycerophosphocholine (18:1) in the cytoplasm. MLCL (1-16:1, 2-16:1, 4-16:1):PC (1-18:1, 2-18:1) acyltransferase, mitochondrial membrane, encoded by TAZ1.
- monolysocardiolipin (2-16:1, 3-18:0, 4-16:1) + phosphatidylcholine (1-18:1, 2-16:1) <-> cardiolipin (1-16:1, 2-16:1, 3-18:0, 4-16:1) + 1-acylglycerophosphocholine (18:1) in the cytoplasm. MLCL (2-16:1, 3-18:0, 4-16:1):PC (1-18:1, 2-16:1) acyltransferase, mitochondrial membrane, encoded by TAZ1.
- monolysocardiolipin (2-16:1, 3-18:0, 4-16:1) + phosphatidylcholine (1-16:0, 2-16:1) <-> cardiolipin (1-16:1, 2-16:1, 3-18:0, 4-16:1) + 1-acylglycerophosphocholine (16:0) in the cytoplasm. MLCL (2-16:1, 3-18:0, 4-16:1):PC (1-16:0, 2-16:1) acyltransferase, mitochondrial membrane, encoded by TAZ1.
- monolysocardiolipin (2-16:1, 3-18:0, 4-16:1) + phosphatidylcholine (1-18:0, 2-16:1) <-> cardiolipin (1-16:1, 2-16:1, 3-18:0, 4-16:1) + 1-acylglycerophosphocholine (18:0) in the cytoplasm. MLCL (2-16:1, 3-18:0, 4-16:1):PC (1-18:0, 2-16:1) acyltransferase, mitochondrial membrane, encoded by TAZ1.
- monolysocardiolipin (2-16:1, 3-18:0, 4-16:1) + phosphatidylcholine (1-18:0, 2-18:1) <-> cardiolipin (1-18:1, 2-16:1, 3-18:0, 4-16:1) + 1-acylglycerophosphocholine (18:0) in the cytoplasm. MLCL (2-16:1, 3-18:0, 4-16:1):PC (1-18:0, 2-18:1) acyltransferase, mitochondrial membrane, encoded by TAZ1.
- H2O + cardiolipin (1-18:1, 2-16:1, 3-18:0, 4-16:1) -> H+ + stearate + monolysocardiolipin (1-18:1, 2-16:1, 4-16:1) in the cytoplasm. CL (1-18:1, 2-16:1, 3-18:0, 4-16:1) phospholipase (3-position), mitochondrial membrane, encoded by CLD1.
- monolysocardiolipin (1-18:1, 2-16:1, 4-16:1) + phosphatidylcholine (1-16:0, 2-18:1) <-> cardiolipin (1-18:1, 2-16:1, 3-18:1, 4-16:1) + 1-acylglycerophosphocholine (16:0) in the cytoplasm. MLCL (1-18:1, 2-16:1, 4-16:1):PC (1-16:0, 2-18:1) acyltransferase, mitochondrial membrane, encoded by TAZ1.
- monolysocardiolipin (2-16:1, 3-18:1, 4-16:1) + phosphatidylcholine (1-16:0, 2-18:1) <-> cardiolipin (1-18:1, 2-16:1, 3-18:1, 4-16:1) + 1-acylglycerophosphocholine (16:0) in the cytoplasm. MLCL (2-16:1, 3-18:1, 4-16:1):PC (1-16:0, 2-18:1) acyltransferase, mitochondrial membrane, encoded by TAZ1.
- monolysocardiolipin (2-16:1, 3-18:1, 4-16:1) + phosphatidylcholine (1-16:1, 2-18:1) <-> cardiolipin (1-18:1, 2-16:1, 3-18:1, 4-16:1) + 1-acylglycerophosphocholine (16:1) in the cytoplasm. MLCL (2-16:1, 3-18:1, 4-16:1):PC (1-16:1, 2-18:1) acyltransferase, mitochondrial membrane, encoded by TAZ1.
- monolysocardiolipin (2-16:1, 3-18:1, 4-16:1) + phosphatidylcholine (1-18:0, 2-18:1) <-> cardiolipin (1-18:1, 2-16:1, 3-18:1, 4-16:1) + 1-acylglycerophosphocholine (18:0) in the cytoplasm. MLCL (2-16:1, 3-18:1, 4-16:1):PC (1-18:0, 2-18:1) acyltransferase, mitochondrial membrane, encoded by TAZ1.
- monolysocardiolipin (2-16:1, 3-18:1, 4-16:1) + phosphatidylcholine (1-18:1, 2-18:1) <-> cardiolipin (1-18:1, 2-16:1, 3-18:1, 4-16:1) + 1-acylglycerophosphocholine (18:1) in the cytoplasm. MLCL (2-16:1, 3-18:1, 4-16:1):PC (1-18:1, 2-18:1) acyltransferase, mitochondrial membrane, encoded by TAZ1.
- monolysocardiolipin (1-18:1, 2-16:1, 4-16:1) + phosphatidylcholine (1-16:1, 2-18:1) <-> cardiolipin (1-18:1, 2-16:1, 3-18:1, 4-16:1) + 1-acylglycerophosphocholine (16:1) in the cytoplasm. MLCL (1-18:1, 2-16:1, 4-16:1):PC (1-16:1, 2-18:1) acyltransferase, mitochondrial membrane, encoded by TAZ1.
- monolysocardiolipin (1-18:1, 2-16:1, 4-16:1) + phosphatidylcholine (1-18:0, 2-18:1) <-> cardiolipin (1-18:1, 2-16:1, 3-18:1, 4-16:1) + 1-acylglycerophosphocholine (18:0) in the cytoplasm. MLCL (1-18:1, 2-16:1, 4-16:1):PC (1-18:0, 2-18:1) acyltransferase, mitochondrial membrane, encoded by TAZ1.
- monolysocardiolipin (1-18:1, 2-16:1, 4-16:1) + phosphatidylcholine (1-18:1, 2-18:1) <-> cardiolipin (1-18:1, 2-16:1, 3-18:1, 4-16:1) + 1-acylglycerophosphocholine (18:1) in the cytoplasm. MLCL (1-18:1, 2-16:1, 4-16:1):PC (1-18:1, 2-18:1) acyltransferase, mitochondrial membrane, encoded by TAZ1.
- monolysocardiolipin (2-16:1, 3-18:0, 4-16:1) + phosphatidylcholine (1-18:1, 2-18:1) <-> cardiolipin (1-18:1, 2-16:1, 3-18:0, 4-16:1) + 1-acylglycerophosphocholine (18:1) in the cytoplasm. MLCL (2-16:1, 3-18:0, 4-16:1):PC (1-18:1, 2-18:1) acyltransferase, mitochondrial membrane, encoded by TAZ1.
- monolysocardiolipin (2-16:1, 3-18:0, 4-16:1) + phosphatidylcholine (1-16:0, 2-18:1) <-> cardiolipin (1-18:1, 2-16:1, 3-18:0, 4-16:1) + 1-acylglycerophosphocholine (16:0) in the cytoplasm. MLCL (2-16:1, 3-18:0, 4-16:1):PC (1-16:0, 2-18:1) acyltransferase, mitochondrial membrane, encoded by TAZ1.
- monolysocardiolipin (2-16:1, 3-18:0, 4-16:1) + phosphatidylcholine (1-16:1, 2-18:1) <-> cardiolipin (1-18:1, 2-16:1, 3-18:0, 4-16:1) + 1-acylglycerophosphocholine (16:1) in the cytoplasm. MLCL (2-16:1, 3-18:0, 4-16:1):PC (1-16:1, 2-18:1) acyltransferase, mitochondrial membrane, encoded by TAZ1.
- monolysocardiolipin (2-16:1, 3-16:0, 4-18:1) + phosphatidylcholine (1-16:1, 2-16:1) <-> cardiolipin (1-16:1, 2-16:1, 3-16:0, 4-18:1) + 1-acylglycerophosphocholine (16:1) in the cytoplasm. MLCL (2-16:1, 3-16:0, 4-18:1):PC (1-16:1, 2-16:1) acyltransferase, mitochondrial membrane, encoded by TAZ1.
- H2O + cardiolipin (1-16:1, 2-16:1, 3-16:0, 4-18:1) -> H+ + palmitate + monolysocardiolipin (1-16:1, 2-16:1, 4-18:1) in the cytoplasm. CL (1-16:1, 2-16:1, 3-16:0, 4-18:1) phospholipase (3-position), mitochondrial membrane, encoded by CLD1.
- monolysocardiolipin (1-16:1, 2-16:1, 4-18:1) + phosphatidylcholine (1-16:0, 2-16:1) <-> cardiolipin (1-16:1, 2-16:1, 3-16:1, 4-18:1) + 1-acylglycerophosphocholine (16:0) in the cytoplasm. MLCL (1-16:1, 2-16:1, 4-18:1):PC (1-16:0, 2-16:1) acyltransferase, mitochondrial membrane, encoded by TAZ1.
- monolysocardiolipin (2-16:1, 3-16:1, 4-18:1) + phosphatidylcholine (1-16:0, 2-16:1) <-> cardiolipin (1-16:1, 2-16:1, 3-16:1, 4-18:1) + 1-acylglycerophosphocholine (16:0) in the cytoplasm. MLCL (2-16:1, 3-16:1, 4-18:1):PC (1-16:0, 2-16:1) acyltransferase, mitochondrial membrane, encoded by TAZ1.
- monolysocardiolipin (2-16:1, 3-16:1, 4-18:1) + phosphatidylcholine (1-16:1, 2-16:1) <-> cardiolipin (1-16:1, 2-16:1, 3-16:1, 4-18:1) + 1-acylglycerophosphocholine (16:1) in the cytoplasm. MLCL (2-16:1, 3-16:1, 4-18:1):PC (1-16:1, 2-16:1) acyltransferase, mitochondrial membrane, encoded by TAZ1.
- monolysocardiolipin (2-16:1, 3-16:1, 4-18:1) + phosphatidylcholine (1-18:0, 2-16:1) <-> cardiolipin (1-16:1, 2-16:1, 3-16:1, 4-18:1) + 1-acylglycerophosphocholine (18:0) in the cytoplasm. MLCL (2-16:1, 3-16:1, 4-18:1):PC (1-18:0, 2-16:1) acyltransferase, mitochondrial membrane, encoded by TAZ1.
- monolysocardiolipin (2-16:1, 3-16:1, 4-18:1) + phosphatidylcholine (1-18:1, 2-16:1) <-> cardiolipin (1-16:1, 2-16:1, 3-16:1, 4-18:1) + 1-acylglycerophosphocholine (18:1) in the cytoplasm. MLCL (2-16:1, 3-16:1, 4-18:1):PC (1-18:1, 2-16:1) acyltransferase, mitochondrial membrane, encoded by TAZ1.
- monolysocardiolipin (1-16:1, 2-16:1, 4-18:1) + phosphatidylcholine (1-16:1, 2-16:1) <-> cardiolipin (1-16:1, 2-16:1, 3-16:1, 4-18:1) + 1-acylglycerophosphocholine (16:1) in the cytoplasm. MLCL (1-16:1, 2-16:1, 4-18:1):PC (1-16:1, 2-16:1) acyltransferase, mitochondrial membrane, encoded by TAZ1.
- monolysocardiolipin (1-16:1, 2-16:1, 4-18:1) + phosphatidylcholine (1-18:0, 2-16:1) <-> cardiolipin (1-16:1, 2-16:1, 3-16:1, 4-18:1) + 1-acylglycerophosphocholine (18:0) in the cytoplasm. MLCL (1-16:1, 2-16:1, 4-18:1):PC (1-18:0, 2-16:1) acyltransferase, mitochondrial membrane, encoded by TAZ1.
- monolysocardiolipin (1-16:1, 2-16:1, 4-18:1) + phosphatidylcholine (1-18:1, 2-16:1) <-> cardiolipin (1-16:1, 2-16:1, 3-16:1, 4-18:1) + 1-acylglycerophosphocholine (18:1) in the cytoplasm. MLCL (1-16:1, 2-16:1, 4-18:1):PC (1-18:1, 2-16:1) acyltransferase, mitochondrial membrane, encoded by TAZ1.
- monolysocardiolipin (2-16:1, 3-16:0, 4-18:1) + phosphatidylcholine (1-18:1, 2-16:1) <-> cardiolipin (1-16:1, 2-16:1, 3-16:0, 4-18:1) + 1-acylglycerophosphocholine (18:1) in the cytoplasm. MLCL (2-16:1, 3-16:0, 4-18:1):PC (1-18:1, 2-16:1) acyltransferase, mitochondrial membrane, encoded by TAZ1.
- monolysocardiolipin (2-16:1, 3-16:0, 4-18:1) + phosphatidylcholine (1-16:0, 2-16:1) <-> cardiolipin (1-16:1, 2-16:1, 3-16:0, 4-18:1) + 1-acylglycerophosphocholine (16:0) in the cytoplasm. MLCL (2-16:1, 3-16:0, 4-18:1):PC (1-16:0, 2-16:1) acyltransferase, mitochondrial membrane, encoded by TAZ1.
- monolysocardiolipin (2-16:1, 3-16:0, 4-18:1) + phosphatidylcholine (1-18:0, 2-16:1) <-> cardiolipin (1-16:1, 2-16:1, 3-16:0, 4-18:1) + 1-acylglycerophosphocholine (18:0) in the cytoplasm. MLCL (2-16:1, 3-16:0, 4-18:1):PC (1-18:0, 2-16:1) acyltransferase, mitochondrial membrane, encoded by TAZ1.
- monolysocardiolipin (2-16:1, 3-16:0, 4-18:1) + phosphatidylcholine (1-18:0, 2-18:1) <-> cardiolipin (1-18:1, 2-16:1, 3-16:0, 4-18:1) + 1-acylglycerophosphocholine (18:0) in the cytoplasm. MLCL (2-16:1, 3-16:0, 4-18:1):PC (1-18:0, 2-18:1) acyltransferase, mitochondrial membrane, encoded by TAZ1.
- H2O + cardiolipin (1-18:1, 2-16:1, 3-16:0, 4-18:1) -> H+ + palmitate + monolysocardiolipin (1-18:1, 2-16:1, 4-18:1) in the cytoplasm. CL (1-18:1, 2-16:1, 3-16:0, 4-18:1) phospholipase (3-position), mitochondrial membrane, encoded by CLD1.
- monolysocardiolipin (1-18:1, 2-16:1, 4-18:1) + phosphatidylcholine (1-16:0, 2-16:1) <-> cardiolipin (1-18:1, 2-16:1, 3-16:1, 4-18:1) + 1-acylglycerophosphocholine (16:0) in the cytoplasm. MLCL (1-18:1, 2-16:1, 4-18:1):PC (1-16:0, 2-16:1) acyltransferase, mitochondrial membrane, encoded by TAZ1.
- monolysocardiolipin (2-16:1, 3-16:1, 4-18:1) + phosphatidylcholine (1-16:0, 2-18:1) <-> cardiolipin (1-18:1, 2-16:1, 3-16:1, 4-18:1) + 1-acylglycerophosphocholine (16:0) in the cytoplasm. MLCL (2-16:1, 3-16:1, 4-18:1):PC (1-16:0, 2-18:1) acyltransferase, mitochondrial membrane, encoded by TAZ1.
- monolysocardiolipin (2-16:1, 3-16:1, 4-18:1) + phosphatidylcholine (1-16:1, 2-18:1) <-> cardiolipin (1-18:1, 2-16:1, 3-16:1, 4-18:1) + 1-acylglycerophosphocholine (16:1) in the cytoplasm. MLCL (2-16:1, 3-16:1, 4-18:1):PC (1-16:1, 2-18:1) acyltransferase, mitochondrial membrane, encoded by TAZ1.
- monolysocardiolipin (2-16:1, 3-16:1, 4-18:1) + phosphatidylcholine (1-18:0, 2-18:1) <-> cardiolipin (1-18:1, 2-16:1, 3-16:1, 4-18:1) + 1-acylglycerophosphocholine (18:0) in the cytoplasm. MLCL (2-16:1, 3-16:1, 4-18:1):PC (1-18:0, 2-18:1) acyltransferase, mitochondrial membrane, encoded by TAZ1.
- monolysocardiolipin (2-16:1, 3-16:1, 4-18:1) + phosphatidylcholine (1-18:1, 2-18:1) <-> cardiolipin (1-18:1, 2-16:1, 3-16:1, 4-18:1) + 1-acylglycerophosphocholine (18:1) in the cytoplasm. MLCL (2-16:1, 3-16:1, 4-18:1):PC (1-18:1, 2-18:1) acyltransferase, mitochondrial membrane, encoded by TAZ1.
- monolysocardiolipin (1-18:1, 2-16:1, 4-18:1) + phosphatidylcholine (1-16:1, 2-16:1) <-> cardiolipin (1-18:1, 2-16:1, 3-16:1, 4-18:1) + 1-acylglycerophosphocholine (16:1) in the cytoplasm. MLCL (1-18:1, 2-16:1, 4-18:1):PC (1-16:1, 2-16:1) acyltransferase, mitochondrial membrane, encoded by TAZ1.
- monolysocardiolipin (1-18:1, 2-16:1, 4-18:1) + phosphatidylcholine (1-18:0, 2-16:1) <-> cardiolipin (1-18:1, 2-16:1, 3-16:1, 4-18:1) + 1-acylglycerophosphocholine (18:0) in the cytoplasm. MLCL (1-18:1, 2-16:1, 4-18:1):PC (1-18:0, 2-16:1) acyltransferase, mitochondrial membrane, encoded by TAZ1.
- monolysocardiolipin (1-18:1, 2-16:1, 4-18:1) + phosphatidylcholine (1-18:1, 2-16:1) <-> cardiolipin (1-18:1, 2-16:1, 3-16:1, 4-18:1) + 1-acylglycerophosphocholine (18:1) in the cytoplasm. MLCL (1-18:1, 2-16:1, 4-18:1):PC (1-18:1, 2-16:1) acyltransferase, mitochondrial membrane, encoded by TAZ1.
- monolysocardiolipin (2-16:1, 3-16:0, 4-18:1) + phosphatidylcholine (1-18:1, 2-18:1) <-> cardiolipin (1-18:1, 2-16:1, 3-16:0, 4-18:1) + 1-acylglycerophosphocholine (18:1) in the cytoplasm. MLCL (2-16:1, 3-16:0, 4-18:1):PC (1-18:1, 2-18:1) acyltransferase, mitochondrial membrane, encoded by TAZ1.
- monolysocardiolipin (2-16:1, 3-16:0, 4-18:1) + phosphatidylcholine (1-16:0, 2-18:1) <-> cardiolipin (1-18:1, 2-16:1, 3-16:0, 4-18:1) + 1-acylglycerophosphocholine (16:0) in the cytoplasm. MLCL (2-16:1, 3-16:0, 4-18:1):PC (1-16:0, 2-18:1) acyltransferase, mitochondrial membrane, encoded by TAZ1.
- monolysocardiolipin (2-16:1, 3-16:0, 4-18:1) + phosphatidylcholine (1-16:1, 2-18:1) <-> cardiolipin (1-18:1, 2-16:1, 3-16:0, 4-18:1) + 1-acylglycerophosphocholine (16:1) in the cytoplasm. MLCL (2-16:1, 3-16:0, 4-18:1):PC (1-16:1, 2-18:1) acyltransferase, mitochondrial membrane, encoded by TAZ1.
- monolysocardiolipin (2-18:1, 3-16:0, 4-16:1) + phosphatidylcholine (1-16:1, 2-16:1) <-> cardiolipin (1-16:1, 2-18:1, 3-16:0, 4-16:1) + 1-acylglycerophosphocholine (16:1) in the cytoplasm. MLCL (2-18:1, 3-16:0, 4-16:1):PC (1-16:1, 2-16:1) acyltransferase, mitochondrial membrane, encoded by TAZ1.
- H2O + cardiolipin (1-16:1, 2-18:1, 3-16:0, 4-16:1) -> H+ + palmitate + monolysocardiolipin (1-16:1, 2-18:1, 4-16:1) in the cytoplasm. CL (1-16:1, 2-18:1, 3-16:0, 4-16:1) phospholipase (3-position), mitochondrial membrane, encoded by CLD1.
- monolysocardiolipin (1-16:1, 2-18:1, 4-16:1) + phosphatidylcholine (1-16:0, 2-16:1) <-> cardiolipin (1-16:1, 2-18:1, 3-16:1, 4-16:1) + 1-acylglycerophosphocholine (16:0) in the cytoplasm. MLCL (1-16:1, 2-18:1, 4-16:1):PC (1-16:0, 2-16:1) acyltransferase, mitochondrial membrane, encoded by TAZ1.
- monolysocardiolipin (2-18:1, 3-16:1, 4-16:1) + phosphatidylcholine (1-16:0, 2-16:1) <-> cardiolipin (1-16:1, 2-18:1, 3-16:1, 4-16:1) + 1-acylglycerophosphocholine (16:0) in the cytoplasm. MLCL (2-18:1, 3-16:1, 4-16:1):PC (1-16:0, 2-16:1) acyltransferase, mitochondrial membrane, encoded by TAZ1.
- monolysocardiolipin (2-18:1, 3-16:1, 4-16:1) + phosphatidylcholine (1-16:1, 2-16:1) <-> cardiolipin (1-16:1, 2-18:1, 3-16:1, 4-16:1) + 1-acylglycerophosphocholine (16:1) in the cytoplasm. MLCL (2-18:1, 3-16:1, 4-16:1):PC (1-16:1, 2-16:1) acyltransferase, mitochondrial membrane, encoded by TAZ1.
- monolysocardiolipin (2-18:1, 3-16:1, 4-16:1) + phosphatidylcholine (1-18:0, 2-16:1) <-> cardiolipin (1-16:1, 2-18:1, 3-16:1, 4-16:1) + 1-acylglycerophosphocholine (18:0) in the cytoplasm. MLCL (2-18:1, 3-16:1, 4-16:1):PC (1-18:0, 2-16:1) acyltransferase, mitochondrial membrane, encoded by TAZ1.
- monolysocardiolipin (2-18:1, 3-16:1, 4-16:1) + phosphatidylcholine (1-18:1, 2-16:1) <-> cardiolipin (1-16:1, 2-18:1, 3-16:1, 4-16:1) + 1-acylglycerophosphocholine (18:1) in the cytoplasm. MLCL (2-18:1, 3-16:1, 4-16:1):PC (1-18:1, 2-16:1) acyltransferase, mitochondrial membrane, encoded by TAZ1.
- monolysocardiolipin (1-16:1, 2-18:1, 4-16:1) + phosphatidylcholine (1-16:1, 2-16:1) <-> cardiolipin (1-16:1, 2-18:1, 3-16:1, 4-16:1) + 1-acylglycerophosphocholine (16:1) in the cytoplasm. MLCL (1-16:1, 2-18:1, 4-16:1):PC (1-16:1, 2-16:1) acyltransferase, mitochondrial membrane, encoded by TAZ1.
- monolysocardiolipin (1-16:1, 2-18:1, 4-16:1) + phosphatidylcholine (1-18:0, 2-16:1) <-> cardiolipin (1-16:1, 2-18:1, 3-16:1, 4-16:1) + 1-acylglycerophosphocholine (18:0) in the cytoplasm. MLCL (1-16:1, 2-18:1, 4-16:1):PC (1-18:0, 2-16:1) acyltransferase, mitochondrial membrane, encoded by TAZ1.
- monolysocardiolipin (1-16:1, 2-18:1, 4-16:1) + phosphatidylcholine (1-18:1, 2-16:1) <-> cardiolipin (1-16:1, 2-18:1, 3-16:1, 4-16:1) + 1-acylglycerophosphocholine (18:1) in the cytoplasm. MLCL (1-16:1, 2-18:1, 4-16:1):PC (1-18:1, 2-16:1) acyltransferase, mitochondrial membrane, encoded by TAZ1.
- monolysocardiolipin (2-18:1, 3-16:0, 4-16:1) + phosphatidylcholine (1-18:1, 2-16:1) <-> cardiolipin (1-16:1, 2-18:1, 3-16:0, 4-16:1) + 1-acylglycerophosphocholine (18:1) in the cytoplasm. MLCL (2-18:1, 3-16:0, 4-16:1):PC (1-18:1, 2-16:1) acyltransferase, mitochondrial membrane, encoded by TAZ1.
- monolysocardiolipin (2-18:1, 3-16:0, 4-16:1) + phosphatidylcholine (1-16:0, 2-16:1) <-> cardiolipin (1-16:1, 2-18:1, 3-16:0, 4-16:1) + 1-acylglycerophosphocholine (16:0) in the cytoplasm. MLCL (2-18:1, 3-16:0, 4-16:1):PC (1-16:0, 2-16:1) acyltransferase, mitochondrial membrane, encoded by TAZ1.
- monolysocardiolipin (2-18:1, 3-16:0, 4-16:1) + phosphatidylcholine (1-18:0, 2-16:1) <-> cardiolipin (1-16:1, 2-18:1, 3-16:0, 4-16:1) + 1-acylglycerophosphocholine (18:0) in the cytoplasm. MLCL (2-18:1, 3-16:0, 4-16:1):PC (1-18:0, 2-16:1) acyltransferase, mitochondrial membrane, encoded by TAZ1.
- monolysocardiolipin (2-18:1, 3-16:0, 4-16:1) + phosphatidylcholine (1-18:0, 2-18:1) <-> 1-acylglycerophosphocholine (18:0) + cardiolipin (1-18:1, 2-18:1, 3-16:0, 4-16:1) in the cytoplasm. MLCL (2-18:1, 3-16:0, 4-16:1):PC (1-18:0, 2-18:1) acyltransferase, mitochondrial membrane, encoded by TAZ1.